One subsystem of Psychrobacter_sp_S38_bc33_testmultiplegenomes (TheMEMOLab/SalmonMicrobialGenomeAtlas_SMGA), a genome-scale metabolic model of an organism or community that the file does not name: 28 reactions and 33 genes.

1. (R)-2,3-Dihydroxy-3-methylpentanoate:NADP+ oxidoreductase
   (R)-2,3-Dihydroxy-3-methylpentanoate + NADP+ <=> (R)-3-Hydroxy-3-methyl-2-oxopentanoate + H+ + NADPH  (cytosol)
   Genes: Psychrobacter_sp._S38_bc33__testmultiplegenomes.RAST.CDS.1694

2. (S)-2-methylbutanoyl-coa[c]:acceptor 2,3-oxidoreductase
   2-methylbutanoyl-CoA(4-) + FAD <=> 2-methylcrotonoyl-CoA(4-) + FADH2  (cytosol)
   Genes: Psychrobacter_sp._S38_bc33__testmultiplegenomes.RAST.CDS.2795

3. 3-hydroxyisobutyryl-CoA hydrolase, EC 3.1.2.4
   (S)-3-Hydroxyisobutyryl-CoA + H2O => 3-hydroxy-2-methylpropanoate + CoA + H+  (cytosol)
   Genes: Psychrobacter_sp._S38_bc33__testmultiplegenomes.RAST.CDS.2793

4. 3 hydroxyisobutyrate dehydrogenase
   3-hydroxy-2-methylpropanoate + NAD+ => 2-methyl-3-oxopropanoate + H+ + NADH  (cytosol)
   Genes: (Psychrobacter_sp._S38_bc33__testmultiplegenomes.RAST.CDS.2433 or Psychrobacter_sp._S38_bc33__testmultiplegenomes.RAST.CDS.2887 or Psychrobacter_sp._S38_bc33__testmultiplegenomes.RAST.CDS.39 or Psychrobacter_sp._S38_bc33__testmultiplegenomes.RAST.CDS.840) or Psychrobacter_sp._S38_bc33__testmultiplegenomes.RAST.CDS.2792

5. methylmalonate-semialdehyde dehydrogenase, EC 1.2.1.27
   2-methyl-3-oxopropanoate + CoA + NAD+ => CO2 + NADH + Propanoyl-CoA  (cytosol)
   Genes: Psychrobacter_sp._S38_bc33__testmultiplegenomes.RAST.CDS.340 or Psychrobacter_sp._S38_bc33__testmultiplegenomes.RAST.CDS.2796

6. 3-Methylbutanoyl-CoA:(acceptor) 2,3-oxidoreductase
   FAD + Isovaleryl-CoA <=> 3-methylbut-2-enoyl-CoA(4-) + FADH2  (cytosol)
   Genes: Psychrobacter_sp._S38_bc33__testmultiplegenomes.RAST.CDS.1491

7. Methylcrotonyl-CoA carboxylase
   3-methylbut-2-enoyl-CoA(4-) + ATP + Bicarbonate <=> trans-3-methylglutaconyl-CoA(5-) + ADP + H+ + phosphate  (cytosol)
   Genes: Psychrobacter_sp._S38_bc33__testmultiplegenomes.RAST.CDS.1488 or Psychrobacter_sp._S38_bc33__testmultiplegenomes.RAST.CDS.1486

8. (S)-3-Hydroxy-3-methylglutaryl-CoA hydro-lyase
   Hydroxymethylglutaryl-CoA <=> trans-3-methylglutaconyl-CoA(5-) + H2O  (cytosol)
   Genes: Psychrobacter_sp._S38_bc33__testmultiplegenomes.RAST.CDS.1487

9. dihydroxy-acid dehydratase (2,3-dihydroxy-3-methylbutanoate), EC 4.2.1.9
   (R)-2,3-Dihydroxy-3-methylbutanoate => 3-methyl-2-oxobutanoate + H2O  (cytosol)
   Genes: Psychrobacter_sp._S38_bc33__testmultiplegenomes.RAST.CDS.2125

10. 3-methyl-2-oxobutanoate synthase
   3-Carboxy-3-hydroxy-4-methylpentanoate + CoA + H+ <=> 3-methyl-2-oxobutanoate + Acetyl-CoA + H2O  (cytosol)
   Genes: Psychrobacter_sp._S38_bc33__testmultiplegenomes.RAST.CDS.2239

11. Valine Transaminase, EC 2.6.1.42, 2.6.1.6
   2-Oxoglutarate + L-valine <=> 3-methyl-2-oxobutanoate + L-glutamate  (cytosol)
   Genes: Psychrobacter_sp._S38_bc33__testmultiplegenomes.RAST.CDS.2253

12. Valine-pyruvate aminotransferase, reversible, EC 2.6.1.66
   Pyruvate + L-valine <=> 3-methyl-2-oxobutanoate + L-alanine  (cytosol)
   Genes: Psychrobacter_sp._S38_bc33__testmultiplegenomes.RAST.CDS.1058

13. Isoleucine Transaminase, EC 2.6.1.42
   2-Oxoglutarate + L-isoleucine <=> 3-methyl-2-oxopentanoate + L-glutamate  (cytosol)
   Genes: Psychrobacter_sp._S38_bc33__testmultiplegenomes.RAST.CDS.2253

14. Leucine Transaminase, EC 2.6.1.42, 2.6.1.6, 2.6.1.67
   2-Oxoglutarate + L-leucine <=> 4-methyl-2-oxopentanoate + L-glutamate  (cytosol)
   Genes: Psychrobacter_sp._S38_bc33__testmultiplegenomes.RAST.CDS.2253

15. Dihydroxy-acid dehydratase (2,3-dihydroxy-3-methylpentanoate), EC 4.2.1.9
   (R)-2,3-Dihydroxy-3-methylpentanoate => 3-methyl-2-oxopentanoate + H2O  (cytosol)
   Genes: Psychrobacter_sp._S38_bc33__testmultiplegenomes.RAST.CDS.2125

16. 2-Methylpropanoyl-coa[c]:(acceptor) 2,3-oxidoreductase
   FAD + isobutyryl-CoA(4-) <=> 2-Methylprop-2-enoyl-CoA + FADH2  (cytosol)
   Genes: Psychrobacter_sp._S38_bc33__testmultiplegenomes.RAST.CDS.2795

17. (2R,3S)-3-methylmalate:NAD+ oxidoreductase
   D-erythro-3-Methylmalate + NAD+ => 2-Oxobutanoate + CO2 + NADH  (cytosol)
   Genes: Psychrobacter_sp._S38_bc33__testmultiplegenomes.RAST.CDS.2043

18. (S)-2-Aceto-2-hydroxybutanoate pyruvate-lyase (carboxylating)
   2-Oxobutanoate + Hydroxy ethyl Thiamin diphosphate <=> (S)-2-Aceto-2-hydroxybutanoate + Thiamine diphosphate  (cytosol)
   Genes: Psychrobacter_sp._S38_bc33__testmultiplegenomes.RAST.CDS.1693 and Psychrobacter_sp._S38_bc33__testmultiplegenomes.RAST.CDS.1692

19. pyruvatethiamin diphosphate acetaldehydetransferase
   H+ + Pyruvate + Thiamine diphosphate => CO2 + Hydroxy ethyl Thiamin diphosphate  (cytosol)
   Genes: (Psychrobacter_sp._S38_bc33__testmultiplegenomes.RAST.CDS.1692 and Psychrobacter_sp._S38_bc33__testmultiplegenomes.RAST.CDS.1693) or Psychrobacter_sp._S38_bc33__testmultiplegenomes.RAST.CDS.5 or Psychrobacter_sp._S38_bc33__testmultiplegenomes.RAST.CDS.2100

20. Lipoamide synthase
   S-Acetyldihydrolipoamide + Thiamine diphosphate => Hydroxy ethyl Thiamin diphosphate + lipoamide  (cytosol)
   Genes: Psychrobacter_sp._S38_bc33__testmultiplegenomes.RAST.CDS.2100

21. 3-isopropylmalate dehydrogenase (EC 1.1.1.85)
   3-Carboxy-2-hydroxy-4-methylpentanoate + NAD+ <=> 3-Carboxy-4-methyl-2-oxopentanoate + H+ + NADH  (cytosol)
   Genes: Psychrobacter_sp._S38_bc33__testmultiplegenomes.RAST.CDS.2043

22. 3-isopropylmalate dehydratase, EC 4.2.1.33
   3-Carboxy-2-hydroxy-4-methylpentanoate <=> 2-Isopropylmaleate + H2O  (cytosol)
   Genes: Psychrobacter_sp._S38_bc33__testmultiplegenomes.RAST.CDS.2041 or (Psychrobacter_sp._S38_bc33__testmultiplegenomes.RAST.CDS.2040 and Psychrobacter_sp._S38_bc33__testmultiplegenomes.RAST.CDS.2041) or Psychrobacter_sp._S38_bc33__testmultiplegenomes.RAST.CDS.2040

23. 2-isopropylmalate hydratase, EC 4.2.1.33
   2-Isopropylmaleate + H2O <=> 3-Carboxy-3-hydroxy-4-methylpentanoate  (cytosol)
   Genes: Psychrobacter_sp._S38_bc33__testmultiplegenomes.RAST.CDS.2041 or (Psychrobacter_sp._S38_bc33__testmultiplegenomes.RAST.CDS.2040 and Psychrobacter_sp._S38_bc33__testmultiplegenomes.RAST.CDS.2041) or Psychrobacter_sp._S38_bc33__testmultiplegenomes.RAST.CDS.2040

24. ketol-acid reductoisomerase (2,3-dihydroxy-3-methylbutanoate), EC 1.1.1.383, 1.1.1.86
   (R)-2,3-Dihydroxy-3-methylbutanoate + NADP+ <=> (S)-2-Acetolactate + H+ + NADPH  (cytosol)
   Genes: Psychrobacter_sp._S38_bc33__testmultiplegenomes.RAST.CDS.1694

25. ketol-acid reductoisomerase (2,3-dihydroxy-3-methylbutanoate)
   (R)-2,3-Dihydroxy-3-methylbutanoate + NADP+ <=> 2-Oxo-3-hydroxyisovalerate + H+ + NADPH  (cytosol)
   Genes: Psychrobacter_sp._S38_bc33__testmultiplegenomes.RAST.CDS.1694

26. 2-Methylacetyl-CoA thiolase, EC 2.3.1.16, 2.3.1.9
   2-methylacetoacetyl-CoA(4-) + CoA => Acetyl-CoA + Propanoyl-CoA  (cytosol)
   Genes: Psychrobacter_sp._S38_bc33__testmultiplegenomes.RAST.CDS.839 or Psychrobacter_sp._S38_bc33__testmultiplegenomes.RAST.CDS.40 or Psychrobacter_sp._S38_bc33__testmultiplegenomes.RAST.CDS.2119 or Psychrobacter_sp._S38_bc33__testmultiplegenomes.RAST.CDS.1414

27. methylmalonate-semialdehyde dehydrogenase (malonic semialdehyde), EC 1.2.1, 1.2.1.18, 1.2.1.27
   CoA + 3-oxopropanoate + NAD+ => Acetyl-CoA + CO2 + NADH  (cytosol)
   Genes: Psychrobacter_sp._S38_bc33__testmultiplegenomes.RAST.CDS.340 or Psychrobacter_sp._S38_bc33__testmultiplegenomes.RAST.CDS.2796

28. 3-oxoacid CoA-transferase (Succinyl-CoA: acetoacetate), EC 2.8.3.5
   Acetoacetate + Succinyl-CoA => Acetoacetyl-CoA + Succinate  (cytosol)
   Genes: (Psychrobacter_sp._S38_bc33__testmultiplegenomes.RAST.CDS.2023 or Psychrobacter_sp._S38_bc33__testmultiplegenomes.RAST.CDS.2874) or (Psychrobacter_sp._S38_bc33__testmultiplegenomes.RAST.CDS.2022 or Psychrobacter_sp._S38_bc33__testmultiplegenomes.RAST.CDS.2873)

Genes: Psychrobacter_sp._S38_bc33__testmultiplegenomes.RAST.CDS.1694, Psychrobacter_sp._S38_bc33__testmultiplegenomes.RAST.CDS.2795, Psychrobacter_sp._S38_bc33__testmultiplegenomes.RAST.CDS.2793, Psychrobacter_sp._S38_bc33__testmultiplegenomes.RAST.CDS.2239, Psychrobacter_sp._S38_bc33__testmultiplegenomes.RAST.CDS.1693, Psychrobacter_sp._S38_bc33__testmultiplegenomes.RAST.CDS.1692, Psychrobacter_sp._S38_bc33__testmultiplegenomes.RAST.CDS.5, Psychrobacter_sp._S38_bc33__testmultiplegenomes.RAST.CDS.2100, Psychrobacter_sp._S38_bc33__testmultiplegenomes.RAST.CDS.1491, Psychrobacter_sp._S38_bc33__testmultiplegenomes.RAST.CDS.2125, Psychrobacter_sp._S38_bc33__testmultiplegenomes.RAST.CDS.2433, Psychrobacter_sp._S38_bc33__testmultiplegenomes.RAST.CDS.2887, Psychrobacter_sp._S38_bc33__testmultiplegenomes.RAST.CDS.39, Psychrobacter_sp._S38_bc33__testmultiplegenomes.RAST.CDS.840, Psychrobacter_sp._S38_bc33__testmultiplegenomes.RAST.CDS.2792, Psychrobacter_sp._S38_bc33__testmultiplegenomes.RAST.CDS.2253, Psychrobacter_sp._S38_bc33__testmultiplegenomes.RAST.CDS.2043, Psychrobacter_sp._S38_bc33__testmultiplegenomes.RAST.CDS.2041, Psychrobacter_sp._S38_bc33__testmultiplegenomes.RAST.CDS.2040, Psychrobacter_sp._S38_bc33__testmultiplegenomes.RAST.CDS.839, Psychrobacter_sp._S38_bc33__testmultiplegenomes.RAST.CDS.40, Psychrobacter_sp._S38_bc33__testmultiplegenomes.RAST.CDS.2119, Psychrobacter_sp._S38_bc33__testmultiplegenomes.RAST.CDS.1414, Psychrobacter_sp._S38_bc33__testmultiplegenomes.RAST.CDS.1488, Psychrobacter_sp._S38_bc33__testmultiplegenomes.RAST.CDS.1486, Psychrobacter_sp._S38_bc33__testmultiplegenomes.RAST.CDS.1487, Psychrobacter_sp._S38_bc33__testmultiplegenomes.RAST.CDS.340, Psychrobacter_sp._S38_bc33__testmultiplegenomes.RAST.CDS.2796, Psychrobacter_sp._S38_bc33__testmultiplegenomes.RAST.CDS.2023, Psychrobacter_sp._S38_bc33__testmultiplegenomes.RAST.CDS.2874, Psychrobacter_sp._S38_bc33__testmultiplegenomes.RAST.CDS.2022, Psychrobacter_sp._S38_bc33__testmultiplegenomes.RAST.CDS.2873, Psychrobacter_sp._S38_bc33__testmultiplegenomes.RAST.CDS.1058

Subsystem: Valine, leucine, and isoleucine metabolism